# Cardiolipin Biosynthesis CL(14:1(11Z)/18:1(9Z)/18:1(9Z)/20:1(11Z)) (SMP0009453, PW010311)

Organism: Saccharomyces cerevisiae
Category: Metabolic

## Steps
1. Hydrogen Ion + Glycerone phosphate + NADPH => NADP + Glycerol 3-phosphate
2. (2E)-Hexadecenoyl-CoA + Glycerol 3-phosphate => Coenzyme A + 1-palmitoylglycerol 3-phosphate; enzyme: Glycerol-3-phosphate O-acyltransferase (GPT2, SCT1)
3. Palmityl-CoA + 1-palmitoylglycerol 3-phosphate => Coenzyme A + PA(14:1(11Z)/18:1(9Z)); enzyme: oleoyl-CoA: lysophosphatidate acyltransferase (LOA1, ALE1, TGL4, SLC1, TGL5)
4. Transport: PA(14:1(11Z)/18:1(9Z)) [Endoplasmic Reticulum] => PA(14:1(11Z)/18:1(9Z)) [Mitochondrial Outer Membrane]; transporter: ERMES COMPLEX (MMM1, MDM12, MDM10, MDM34)
5. Transport: PA(14:1(11Z)/18:1(9Z)) [Mitochondrial Outer Membrane] => PA(14:1(11Z)/18:1(9Z)) [Inner Membrane]; transporter: Ups1/Mdm35p heterodimer (UPS1, MDM35)
6. Cytidine triphosphate + Hydrogen Ion + PA(14:1(11Z)/18:1(9Z)) => Pyrophosphate + CDP-DG(14:1(11Z)/18:1(9Z)); enzyme: Phosphatidate cytidylyltransferase (CDS1, TAM41); EC 2.7.7.41
7. CDP-DG(14:1(11Z)/18:1(9Z)) + Glycerol 3-phosphate => Cytidine monophosphate + Hydrogen Ion + PGP(14:1(11Z)/18:1(9Z)); enzyme: CDP-diacylglycerol--glycerol-3-phosphate 3-phosphatidyltransferase (PGS1); EC 2.7.8.5
8. Water + PGP(14:1(11Z)/18:1(9Z)) => PG(14:1(11Z)/18:1(9Z)) + Phosphate; enzyme: Phosphatidylglycerophosphatase GEP4, mitochondrial (GEP4); EC 3.1.3.27
9. CDP-DG(18:1(9Z)/20:1(11Z)) + PG(14:1(11Z)/18:1(9Z)) => Cytidine monophosphate + Hydrogen Ion + CL(14:1(11Z)/18:1(9Z)/18:1(9Z)/20:1(11Z)); enzyme: Cardiolipin synthase (CMP-forming) (CRD1); EC 2.7.8.41
10. CL(14:1(11Z)/18:1(9Z)/18:1(9Z)/20:1(11Z)) => CL(14:1(11Z)/18:1(9Z)/18:1(9Z)/20:1(11Z)) (the change is not specified)
11. CL(14:1(11Z)/18:1(9Z)/18:1(9Z)/20:1(11Z)) => 1-MLCL(0:0/16:0/16:0/16:0); enzyme: lipase Cldp1 (CENPK1137D_3078)
12. 1-MLCL(0:0/16:0/16:0/16:0) => 2-MLCL(16:0/16:0/16:0/0:0)
13. 2-MLCL(16:0/16:0/16:0/0:0) => 2-MLCL(16:0/16:0/16:0/0:0) (the change is not specified)
14. 2-MLCL(16:0/16:0/16:0/0:0) => CL(14:1(11Z)/18:1(9Z)/18:1(9Z)/20:1(11Z)); enzyme: transacylase Taz1p (CENPK1137D_1833)

## Proteins
Glycerol-3-phosphate O-acyltransferase 2 (GPT2, P36148); Glycerol-3-phosphate O-acyltransferase 1 (SCT1, P32784); acyl-CoA:lyso-phospholipid acyltransferase (ALE1, Q08548); Probable 1-acyl-sn-glycerol-3-phosphate acyltransferase (SLC1, P33333); Lipase 4 (TGL4, P36165); Lysophosphatidic acid:oleoyl-CoA acyltransferase 1 (LOA1, Q06508); Lipase 5 (TGL5, Q12043); CDP-diacylglycerol--glycerol-3-phosphate 3-phosphatidyltransferase (PGS1, P25578); Phosphatidate cytidylyltransferase, mitochondrial (TAM41, P53230); Phosphatidylglycerophosphatase GEP4, mitochondrial (GEP4, P38812); Protein UPS1, mitochondrial (UPS1, Q05776); Mitochondrial distribution and morphology protein 34 (MDM34, P53083); Phosphatidate cytidylyltransferase (CDS1, P38221); Mitochondrial distribution and morphology protein 35 (MDM35, O60200); Maintenance of mitochondrial morphology protein 1 (MMM1, P41800); Mitochondrial distribution and morphology protein 10 (MDM10, P18409); Mitochondrial distribution and morphology protein 12 (MDM12, Q92328); Cardiolipin synthase (CMP-forming) (CRD1, Q07560); lipase Cldp1 (CENPK1137D_3078, N1P9W4); transacylase Taz1p (CENPK1137D_1833, N1NWI7)

## Metabolites
(2E)-Hexadecenoyl-CoA; 1-MLCL(0:0/16:0/16:0/16:0); 1-palmitoylglycerol 3-phosphate; 2-MLCL(16:0/16:0/16:0/0:0); CDP-DG(14:1(11Z)/18:1(9Z)); CDP-DG(18:1(9Z)/20:1(11Z)); CL(14:1(11Z)/18:1(9Z)/18:1(9Z)/20:1(11Z)); Coenzyme A; Cytidine monophosphate; Cytidine triphosphate; Glycerol 3-phosphate; Glycerone phosphate; Hydrogen Ion; NADP; NADPH; PA(14:1(11Z)/18:1(9Z)); PG(14:1(11Z)/18:1(9Z)); PGP(14:1(11Z)/18:1(9Z)); Palmityl-CoA; Phosphate; Pyrophosphate; Water

## Description
The biosynthesis of cardiolipin (CL) begins in the endoplasmic reticulum. Glycerone phosphate interacts with an NADPH resulting in the release of NADP and glycerol 3-phosphate. Glycerol 3-phosphate reacts with glycerol-3-phosphate O-acyltransferase resulting in the release of 1-acyl-sn-glycerol 3-phosphate (lysophosphatidic acid or LysoPA). The resulting compound reacts with an acyl-CoA via lysophosphatidate acyltransferase, resulting in the release of a phosphatidic acid (PA or 1,2-diacyl-sn-glycerol 3-phosphate). Phosphatidic acid is transported to the mitochondrial outer membrane. Once in, it gets transported into the mitochondrial inner membrane. The phosphatidic acid reacts with cytidine triphosphate through a phosphatidate cytidyltransferase resulting in the release of a CDP-diacylglycerol (CDP-DG). The resulting compound reacts with a glycerol 3-phosphate through a CDP-diacylglycerol-glycerol-3-phosphate 3-phosphatidyltransferase resulting in the release of cytidine monophosphate and phosphatidylglycerophosphate (PGP). PGP reacts with phosphatidylglycerophosphatase GEP4 resulting in the release of phosphatidylglycerol (PG). PG reacts with a CDP-DG through a cardiolipin synthase resulting in the release of CL and cytidine monophosphate. Cardiolipin remodelling begins with the removal of an acyl chain to form 1-monolysocardiolipin (1-MLCL) via the lipase Cld1p. This is followed by the enzyme Taz1p transferring an acyl chain from a phospholipid (e.g. phosphatidylcholine) to reform cardiolipin.